AGORA2 Sarcina nov ERR1204026: Exchange/demand reaction
Organism: Sarcina nov ERR1204026
127 reactions and 108 genes.

1. Demand for ATP, Cytosolic (DM_atp_c_)
   ATP + Water → ADP + proton + hydrogenphosphate  (cytosol)

2. DNA replication (dreplication)
   → DNA replication  (cytosol)
   Genes: (ERR1204026.contigs.RAST.CDS.1071 or ERR1204026.contigs.RAST.CDS.1073) and ERR1204026.contigs.RAST.CDS.123 and (ERR1204026.contigs.RAST.CDS.1812 or ERR1204026.contigs.RAST.CDS.1012 or ERR1204026.contigs.RAST.CDS.150) and ERR1204026.contigs.RAST.CDS.224 and ERR1204026.contigs.RAST.CDS.128 and ERR1204026.contigs.RAST.CDS.2001 and unknown gene and ERR1204026.contigs.RAST.CDS.1914 and ERR1204026.contigs.RAST.CDS.1973 and unknown gene and ERR1204026.contigs.RAST.CDS.1651 and ERR1204026.contigs.RAST.CDS.1677 and ERR1204026.contigs.RAST.CDS.839 and ERR1204026.contigs.RAST.CDS.129 and ERR1204026.contigs.RAST.CDS.88 and ERR1204026.contigs.RAST.CDS.1652 and ERR1204026.contigs.RAST.CDS.840 and ERR1204026.contigs.RAST.CDS.811 and ERR1204026.contigs.RAST.CDS.124 and ERR1204026.contigs.RAST.CDS.105 and ERR1204026.contigs.RAST.CDS.2016 and ERR1204026.contigs.RAST.CDS.1913 and ERR1204026.contigs.RAST.CDS.1712

3. Protein biosynthesis (pbiosynthesis)
   → Protein biosynthesis  (cytosol)
   Genes: ERR1204026.contigs.RAST.CDS.766 and ERR1204026.contigs.RAST.CDS.1938 and ERR1204026.contigs.RAST.CDS.979 and ERR1204026.contigs.RAST.CDS.1834 and (ERR1204026.contigs.RAST.CDS.2433 or ERR1204026.contigs.RAST.CDS.1975) and ERR1204026.contigs.RAST.CDS.676 and ERR1204026.contigs.RAST.CDS.747 and ERR1204026.contigs.RAST.CDS.417 and ERR1204026.contigs.RAST.CDS.2018 and unknown gene and ERR1204026.contigs.RAST.CDS.973 and unknown genes and ERR1204026.contigs.RAST.CDS.1594 and ERR1204026.contigs.RAST.CDS.978 and ERR1204026.contigs.RAST.CDS.2151 and ERR1204026.contigs.RAST.CDS.971 and ERR1204026.contigs.RAST.CDS.149 and (ERR1204026.contigs.RAST.CDS.1790 or ERR1204026.contigs.RAST.CDS.2264) and ERR1204026.contigs.RAST.CDS.984 and ERR1204026.contigs.RAST.CDS.962 and ERR1204026.contigs.RAST.CDS.970 and ERR1204026.contigs.RAST.CDS.155 and ERR1204026.contigs.RAST.CDS.953 and ERR1204026.contigs.RAST.CDS.904 and ERR1204026.contigs.RAST.CDS.961 and (ERR1204026.contigs.RAST.CDS.680 or ERR1204026.contigs.RAST.CDS.2444) and ERR1204026.contigs.RAST.CDS.975 and ERR1204026.contigs.RAST.CDS.675 and ERR1204026.contigs.RAST.CDS.1984 and ERR1204026.contigs.RAST.CDS.963 and ERR1204026.contigs.RAST.CDS.1803 and ERR1204026.contigs.RAST.CDS.686 and ERR1204026.contigs.RAST.CDS.1996 and ERR1204026.contigs.RAST.CDS.39 and ERR1204026.contigs.RAST.CDS.130 and ERR1204026.contigs.RAST.CDS.974 and ERR1204026.contigs.RAST.CDS.969 and ERR1204026.contigs.RAST.CDS.681 and ERR1204026.contigs.RAST.CDS.2037 and ERR1204026.contigs.RAST.CDS.1830 and ERR1204026.contigs.RAST.CDS.1697 and ERR1204026.contigs.RAST.CDS.825 and ERR1204026.contigs.RAST.CDS.981 and ERR1204026.contigs.RAST.CDS.983 and ERR1204026.contigs.RAST.CDS.1835 and ERR1204026.contigs.RAST.CDS.2009 and ERR1204026.contigs.RAST.CDS.2108 and ERR1204026.contigs.RAST.CDS.952 and ERR1204026.contigs.RAST.CDS.958 and ERR1204026.contigs.RAST.CDS.2691 and ERR1204026.contigs.RAST.CDS.985 and ERR1204026.contigs.RAST.CDS.2127 and ERR1204026.contigs.RAST.CDS.818 and ERR1204026.contigs.RAST.CDS.1678 and ERR1204026.contigs.RAST.CDS.977 and ERR1204026.contigs.RAST.CDS.987 and ERR1204026.contigs.RAST.CDS.982 and ERR1204026.contigs.RAST.CDS.986 and ERR1204026.contigs.RAST.CDS.1789 and ERR1204026.contigs.RAST.CDS.151 and unknown gene and ERR1204026.contigs.RAST.CDS.1592 and ERR1204026.contigs.RAST.CDS.976 and ERR1204026.contigs.RAST.CDS.989 and ERR1204026.contigs.RAST.CDS.1829 and ERR1204026.contigs.RAST.CDS.988 and unknown gene and (ERR1204026.contigs.RAST.CDS.960 or ERR1204026.contigs.RAST.CDS.942) and ERR1204026.contigs.RAST.CDS.682 and ERR1204026.contigs.RAST.CDS.202 and ERR1204026.contigs.RAST.CDS.790 and ERR1204026.contigs.RAST.CDS.980 and ERR1204026.contigs.RAST.CDS.2058 and unknown gene and ERR1204026.contigs.RAST.CDS.2005 and ERR1204026.contigs.RAST.CDS.972

4. RNA transcription (rtranscription)
   → RNA transcription  (cytosol)
   Genes: ERR1204026.contigs.RAST.CDS.2029 and unknown genes and ERR1204026.contigs.RAST.CDS.679 and unknown gene and ERR1204026.contigs.RAST.CDS.959 and ERR1204026.contigs.RAST.CDS.1713 and unknown gene and ERR1204026.contigs.RAST.CDS.131 and ERR1204026.contigs.RAST.CDS.678 and ERR1204026.contigs.RAST.CDS.1999 and ERR1204026.contigs.RAST.CDS.2008 and ERR1204026.contigs.RAST.CDS.65

Boundary reactions, cytosol, leaves the system: 4-Hydroxy-benzyl alcohol; 5-deoxyribose; Biotin; teichuronic acid (GlcA + GalNac, 45 repeating unit).

Boundary reactions, cytosol, both ways: 4,5-dihydroxy-2,3-pentanedione; Produced biomass; Peptidoglycan polymer (n-1 subunits).

Boundary reactions, extracellular space, both ways: 1,5-Diaminopentane; meso-2,6-Diaminoheptanedioate; 4-Aminobutanoate; Acetate; Acetaldehyde; N-acetyl-D-glucosamine; Adenosylcobalamin; D-alanine; L-alanine; L-alanyl-L-aspartate; L-alanyl-L-glutamine; L-alanyl-L-glutamate; L-alanylglycine; L-alanyl-L-histidine; L-alanyl-L-leucine; L-alanyl-L-threonine; L-arabinose; Arbutin; L-arginine; L-aspartate; (R)-3-hydroxybutyrate; Biotin; calcium(2+); Cob(I)alamin; Cob(II)alamin; cellobiose; L-cysteinylglycine; Choline; Choline sulfate; Chloride; Carbon dioxide; Co2+; L-Carnitine; Cu2+; 2-deoxy-D-ribose; Ethanolamine; Ethanol; Fe2+; Fe3+; Ferrichrome; Formate; D-Fructose; D-Galactose; galactitol; D-Glucosamine; glycolaldehyde; D-glucose; L-glutamate; Glycyl-L-asparagine; Glycyl-L-aspartate; glycine betaine; Glycerol; Gly-Cys; Glycyl-L-glutamine; Glycyl-L-glutamate; Glycylleucine; Glycyl-L-methionine; Glycylphenylalanine; Glycylproline; Glycyl-L-tyrosine; proton; Hydrogen; Water; L-histidine; Hypoxanthine; L-isoleucine; potassium; D-lactate; L-lactate; L-leucine; L-lysine; Maltose; Maltohexaose; maltotriose; D-Mannose; mannotriose (beta-1,4); Melibiose; L-methionine; L-methionyl-L-alanine; magnesium; Mn2+; D-Mannitol; Menaquinone 7; Sodium; Ammonium; NMN; Nitrite; Nitrate; O2; Ornithine; L-phenylalanine; Protoheme; hydrogenphosphate; (R)-Pantothenate; Diphosphate; L-proline; Putrescine; D-ribose; Riboflavin; Salicin; D-glucitol; L-serine; Siroheme; sulfate; Spermidine; Succinate; Sucrose; Thiamin; L-threonine; Thymidine; Trehalose; L-tryptophan; L-tyrosine; uracil; L-valine; Zinc.

Genes: ERR1204026.contigs.RAST.CDS.1071, ERR1204026.contigs.RAST.CDS.1073, ERR1204026.contigs.RAST.CDS.123, ERR1204026.contigs.RAST.CDS.1812, ERR1204026.contigs.RAST.CDS.1012, ERR1204026.contigs.RAST.CDS.150, ERR1204026.contigs.RAST.CDS.224, ERR1204026.contigs.RAST.CDS.128, ERR1204026.contigs.RAST.CDS.2001, ERR1204026.contigs.RAST.CDS.1914, ERR1204026.contigs.RAST.CDS.1973, ERR1204026.contigs.RAST.CDS.1651, ERR1204026.contigs.RAST.CDS.1677, ERR1204026.contigs.RAST.CDS.839, ERR1204026.contigs.RAST.CDS.129, ERR1204026.contigs.RAST.CDS.88, ERR1204026.contigs.RAST.CDS.1652, ERR1204026.contigs.RAST.CDS.840, ERR1204026.contigs.RAST.CDS.811, ERR1204026.contigs.RAST.CDS.124, ERR1204026.contigs.RAST.CDS.105, ERR1204026.contigs.RAST.CDS.2016, ERR1204026.contigs.RAST.CDS.1913, ERR1204026.contigs.RAST.CDS.1712, ERR1204026.contigs.RAST.CDS.766, ERR1204026.contigs.RAST.CDS.1938, ERR1204026.contigs.RAST.CDS.979, ERR1204026.contigs.RAST.CDS.1834, ERR1204026.contigs.RAST.CDS.2433, ERR1204026.contigs.RAST.CDS.1975, ERR1204026.contigs.RAST.CDS.676, ERR1204026.contigs.RAST.CDS.747, ERR1204026.contigs.RAST.CDS.417, ERR1204026.contigs.RAST.CDS.2018, ERR1204026.contigs.RAST.CDS.973, ERR1204026.contigs.RAST.CDS.1594, ERR1204026.contigs.RAST.CDS.978, ERR1204026.contigs.RAST.CDS.2151, ERR1204026.contigs.RAST.CDS.971, ERR1204026.contigs.RAST.CDS.149, ERR1204026.contigs.RAST.CDS.1790, ERR1204026.contigs.RAST.CDS.2264, ERR1204026.contigs.RAST.CDS.984, ERR1204026.contigs.RAST.CDS.962, ERR1204026.contigs.RAST.CDS.970, ERR1204026.contigs.RAST.CDS.155, ERR1204026.contigs.RAST.CDS.953, ERR1204026.contigs.RAST.CDS.904, ERR1204026.contigs.RAST.CDS.961, ERR1204026.contigs.RAST.CDS.680, ERR1204026.contigs.RAST.CDS.2444, ERR1204026.contigs.RAST.CDS.975, ERR1204026.contigs.RAST.CDS.675, ERR1204026.contigs.RAST.CDS.1984, ERR1204026.contigs.RAST.CDS.963, ERR1204026.contigs.RAST.CDS.1803, ERR1204026.contigs.RAST.CDS.686, ERR1204026.contigs.RAST.CDS.1996, ERR1204026.contigs.RAST.CDS.39, ERR1204026.contigs.RAST.CDS.130, ERR1204026.contigs.RAST.CDS.974, ERR1204026.contigs.RAST.CDS.969, ERR1204026.contigs.RAST.CDS.681, ERR1204026.contigs.RAST.CDS.2037, ERR1204026.contigs.RAST.CDS.1830, ERR1204026.contigs.RAST.CDS.1697, ERR1204026.contigs.RAST.CDS.825, ERR1204026.contigs.RAST.CDS.981, ERR1204026.contigs.RAST.CDS.983, ERR1204026.contigs.RAST.CDS.1835, ERR1204026.contigs.RAST.CDS.2009, ERR1204026.contigs.RAST.CDS.2108, ERR1204026.contigs.RAST.CDS.952, ERR1204026.contigs.RAST.CDS.958, ERR1204026.contigs.RAST.CDS.2691, ERR1204026.contigs.RAST.CDS.985, ERR1204026.contigs.RAST.CDS.2127, ERR1204026.contigs.RAST.CDS.818, ERR1204026.contigs.RAST.CDS.1678, ERR1204026.contigs.RAST.CDS.977, ERR1204026.contigs.RAST.CDS.987, ERR1204026.contigs.RAST.CDS.982, ERR1204026.contigs.RAST.CDS.986, ERR1204026.contigs.RAST.CDS.1789, ERR1204026.contigs.RAST.CDS.151, ERR1204026.contigs.RAST.CDS.1592, ERR1204026.contigs.RAST.CDS.976, ERR1204026.contigs.RAST.CDS.989, ERR1204026.contigs.RAST.CDS.1829, ERR1204026.contigs.RAST.CDS.988, ERR1204026.contigs.RAST.CDS.960, ERR1204026.contigs.RAST.CDS.942, ERR1204026.contigs.RAST.CDS.682, ERR1204026.contigs.RAST.CDS.202, ERR1204026.contigs.RAST.CDS.790, ERR1204026.contigs.RAST.CDS.980, ERR1204026.contigs.RAST.CDS.2058, ERR1204026.contigs.RAST.CDS.2005, ERR1204026.contigs.RAST.CDS.972, ERR1204026.contigs.RAST.CDS.2029, ERR1204026.contigs.RAST.CDS.679, ERR1204026.contigs.RAST.CDS.959, ERR1204026.contigs.RAST.CDS.1713, ERR1204026.contigs.RAST.CDS.131, ERR1204026.contigs.RAST.CDS.678, ERR1204026.contigs.RAST.CDS.1999, ERR1204026.contigs.RAST.CDS.2008, ERR1204026.contigs.RAST.CDS.65